One subsystem of AGORA2 Escherichia coli FRIK1999, a genome-scale metabolic model of Escherichia coli FRIK1999, version 2.01: 4 reactions and 8 genes.

1. geranyl-diphosphate diphosphate-lyase [(3R)-linalool-forming]
   Geranyl diphosphate + H2O <=> (3R)-Linalool + Diphosphate  (cytosol)
   Genes: BF05_RS19335 or WP_000424181.1

2. geranial:NAD+ oxidoreductase
   H2O + NAD+ + trans-Citral <=> Geranic acid + 2 H+ + NADH  (cytosol)
   Genes: BF05_RS05020 or WP_000799956.1

3. 3-hydroxy-5-methylhex-4-enoyl-CoA:NAD+ oxidoreductase
   3-Hydroxy-5-methylhex-4-enoyl-CoA + NAD+ <=> 5-Methyl-3-oxo-4-hexenoyl-CoA + H+ + NADH  (cytosol)
   Genes: BF05_RS02670 or BF05_RS10040

4. 3-hydroxy-3-(4-methylpent-3-en-1-yl)glutaryl-CoA acetate-lyase
   3-Hydroxy-3-(4-methylpent-3-en-1-yl)glutaryl-CoA <=> 7-Methyl-3-oxo-6-octenoyl-CoA + Acetate  (cytosol)
   Genes: BF05_RS05900 or WP_000224714.1

Genes: BF05_RS19335, WP_000424181.1, BF05_RS05020, WP_000799956.1, BF05_RS02670, BF05_RS10040, BF05_RS05900, WP_000224714.1

Subsystem: Geraniol degradation